382_genome (pavan-kumar-s/community_modelling): UDP-N-acetylmuramoyl-pentapeptide biosynthesis III (meso-diaminopimelate containing)
Organism: an organism or community that the file does not name
8 reactions and 7 genes.

1. Phosphoenolpyruvate:UDP-N-acetyl-D-glucosamine 1-carboxyvinyl-transferase (rxn00461_c0), EC 2.5.1.7
   Phosphoenolpyruvate + UDP-N-acetylglucosamine -> Phosphate + UDP-N-acetylglucosamine enolpyruvate  (cytosol)
   Genes: NODE_1_1881423_1880179

2. UDP-N-acetylmuramate:NADP+ oxidoreductase (rxn02284_c0), EC 1.3.1.98, 1.1.1.158
   H+ + NADH + UDP-N-acetylglucosamine enolpyruvate -> NAD + UDP-MurNAc  (cytosol)
   Genes: NODE_1_2762537_2763538

3. UDP-N-acetylmuramate:L-alanine ligase (ADP-forming) (rxn02286_c0), EC 6.3.2.8
   ATP + L-Alanine + UDP-MurNAc -> Phosphate + H+ + ADP + UDP-N-acetylmuramoyl-L-alanine  (cytosol)
   Genes: NODE_1_3387631_3389103

4. UDP-N-acetylmuramate:NADP+ oxidoreductase (rxn02285_c0), EC 1.3.1.98, 1.1.1.158
   H+ + NADPH + UDP-N-acetylglucosamine enolpyruvate -> NADP + UDP-MurNAc  (cytosol)
   Genes: NODE_1_2762537_2763538

5. D-AlanineD-Alanine ligase (ADP-forming) (rxn00851_c0), EC 6.3.2.4
   ATP + 2 D-Alanine -> Phosphate + H+ + ADP + Ala-Ala  (cytosol)
   Genes: NODE_1_3389099_3390016 or NODE_1_3690225_3689149

6. UDP-N-acetylmuramoyl-L-alanyl-D-glutamyl-L-lysine:alanyl-D-alanine ligase (ADP-forming) (rxn03140_c0), EC 6.3.2.10
   ATP + Ala-Ala + UDP-N-acetylmuramoyl-L-alanyl-D-glutamyl-L-lysine -> Phosphate + H+ + ADP + UDP-N-acetylmuramoyl-L-alanyl-D-glutamyl-L-lysyl-D-alanyl-D-alanine  (cytosol)
   Genes: NODE_1_3381516_3382853

7. UDP-N-acetylmuramoyl-L-alanyl-D-glutamyl-meso-2,6-diaminoheptanedioate:D-alanyl-D-alanine ligase(ADP-forming) (rxn03164_c0), EC 6.3.2.10
   ATP + Ala-Ala + UDP-N-acetylmuramoyl-L-alanyl-D-gamma-glutamyl-meso-2-6-diaminopimelate -> Phosphate + H+ + ADP + UDP-N-acetylmuramoyl-L-alanyl-D-glutamyl-6-carboxy-L-lysyl-D-alanyl- D-alanine  (cytosol)
   Genes: NODE_1_3381516_3382853

8. UDP-N-acetylmuramoyl-L-alanyl-D-glutamate:(L)-meso-2,6-diaminoheptanedioate gamma-ligase (ADP-forming) (rxn02011_c0), EC 6.3.2.13
   ATP + meso-2,6-Diaminopimelate + UDP-N-acetylmuramoyl-L-alanyl-D-glutamate -> Phosphate + H+ + ADP + UDP-N-acetylmuramoyl-L-alanyl-D-gamma-glutamyl-meso-2-6-diaminopimelate  (cytosol)
   Genes: NODE_1_3380095_3381504

Genes: NODE_1_1881423_1880179, NODE_1_3389099_3390016, NODE_1_3690225_3689149, NODE_1_3380095_3381504, NODE_1_2762537_2763538, NODE_1_3387631_3389103, NODE_1_3381516_3382853